One subsystem of Clostridium butyricum E4 str. BoNT E BL5262 (cgj-tang/MAMBO_MCMC_run), a genome-scale metabolic model of Clostridium butyricum E4 str. BoNT E BL5262: 3 reactions and 5 genes.
The model file names no subsystems; reactions are grouped by the subsystem or pathway that their identifiers have in BiGG, VMH, KEGG or MetaCyc, so a group may be only a fragment of its pathway.

- 4-hydroxy-2-oxoglutarate(2-) ⇌ glyoxylate + pyruvate in the cytosol. 2-dehydro-3-deoxy-phosphogluconate aldolase (EC 4.1.2.14), encoded by (g.2662.peg.211 [g289] or g.2662.peg.1509 [g290]) and (g.2662.peg.211 [g289] or g.2662.peg.1509 [g290]).
- glycolate + O2 → glyoxylate + Hydrogen peroxide in the cytosol. Glycolate oxidase (EC 1.1.3.15), encoded by Unknown [g24] and g.2662.peg.1651 [g440].
- 2-Hydroxy-3-oxopropanoate + H+ + NADPH → D-glycerate + NADP+ in the cytosol. tartronate semialdehyde reductase, NADP (EC 1.1.1.60), encoded by g.2662.peg.617 [g761].

Subsystem: Glyoxylate and dicarboxylate metabolism